One subsystem of Escherichia_coli_Nissle_1917_SEED_model (chan-csu/modelEcnLggExoMetabolomes), a genome-scale metabolic model of Escherichia coli Nissle 1917: 4 reactions and 4 genes.
The model file names no subsystems; reactions are grouped by the subsystem or pathway that their identifiers have in BiGG, VMH, KEGG or MetaCyc, so a group may be only a fragment of its pathway.

1. maltose glucohydrolase, EC 3.2.1.20
   H2O + Maltose -> 2 D-Glucose  (cytosol)
   Genes: ECOLIN_RS17770
   Note: PROTEIN_ASSOCIATION:ECOLIN_RS17770

2. cellobiose glucohydrolase, EC 3.2.1.21
   H2O + CELB -> 2 beta-D-Glucose  (cytosol)
   Genes: ECOLIN_RS25490 or ECOLIN_RS25580
   Note: PROTEIN_ASSOCIATION:(ECOLIN_RS25490 or ECOLIN_RS25580)

3. cellobiose glucohydrolase, EC 3.2.1.21, 3.2.1.74
   H2O + CELB -> 2 D-Glucose  (cytosol)
   Genes: ECOLIN_RS25490 or ECOLIN_RS25580
   Note: PROTEIN_ASSOCIATION:(ECOLIN_RS25490 or ECOLIN_RS25580)

4. sucrose phosphate alpha D glucosyltransferase, EC 2.4.1.7
   Phosphate + Sucrose <-> D-Glucose 1-phosphate + D-Fructose  (cytosol)
   Genes: ECOLIN_RS07875
   Note: PROTEIN_ASSOCIATION:ECOLIN_RS07875

Genes: ECOLIN_RS17770, ECOLIN_RS25490, ECOLIN_RS25580, ECOLIN_RS07875

Subsystem: Starch and sucrose metabolism